One subsystem of AGORA2 Lactobacillus oris F0423, a genome-scale metabolic model of Lactobacillus oris F0423, version 2.01: 5 reactions and 5 genes.
Reactions are grouped by the subsystem they have in other AGORA2 strains.

reaction | equation | compartment | EC | gene rule | PMID
acetolactate decarboxylase | (S)-2-Acetolactate + H+ → (R)-Acetoin + CO2 | cytoplasm | 4.1.1.5 | g.28499.CDS.649 | -
R R butanediol dehydrogenase | R R 2 3 Butanediol + NAD+ ⇌ (R)-Acetoin + H+ + NADH | cytoplasm | 1.1.1.4 | g.28499.CDS.1652 or g.28499.CDS.387 | -
acetoacetyl-CoA reductase reversible | Acetoacetyl-CoA + H+ + NADPH → (S)-3-hydroxybutanoyl-CoA(4-) + NADP+ | cytoplasm | - | g.28499.CDS.1766 or g.28499.CDS.1766 | -
succinate-semialdehyde dehydrogenase (NAD), reversible | H2O + NAD+ + Succinic semialdehyde ⇌ 2 H+ + NADH + Succinate | cytoplasm | 1.2.1.16, 1.2.1.24 | g.28499.CDS.870 | -
succinate-semialdehyde dehydrogenase (NADP), reversible | H2O + NADP+ + Succinic semialdehyde ⇌ 2 H+ + NADPH + Succinate | cytoplasm | 1.2.1.16 | g.28499.CDS.870 | -

Subsystem: Butanoate metabolism